Propanoate metabolism in Escherichia coli O104 H4 str 11 4632 C1
Subsystem of AGORA2 Escherichia coli O104 H4 str 11 4632 C1, a genome-scale metabolic model of Escherichia coli O104 H4 str 11 4632 C1, version 2.01. It holds 17 reactions and 30 genes.

1. 2-Hydroxybutyrate:NAD+ Oxidoreductase (2HBO), EC 1.1.1.27
   2-Hydroxybutyrate + NAD+ <=> 2-Oxobutanoate + H+ + NADH  (cytosol)
   Genes: EUKG_RS21565

2. 2-Oxobutanoate formate lyase (OBTFL), EC 2.3.1.54
   2-Oxobutanoate + CoA => Formate + Propanoyl-CoA  (cytosol)
   Genes: (EUKG_RS12970 or EUKG_RS24095 or EUKG_RS19565) or EUKG_RS24095

3. Acylyl-CoA reductase (ACOAR)
   H+ + NADPH + acryloyl-CoA(4-) <=> NADP+ + Propanoyl-CoA  (cytosol)
   Genes: WP_001281381.1

4. 2-Methylcitrate Synthase (MCITS), EC 2.3.3.5
   H2O + Oxaloacetate + Propanoyl-CoA => 2-methylcitrate(3-) + CoA + H+  (cytosol)
   Genes: (EUKG_RS15490 or WP_001285908.1) or EUKG_RS19265

5. 2-methylcitrate dehydratase (MCITD), EC 4.2.1.79
   2-methylcitrate(3-) => (Z)-but-2-ene-1,2,3-tricarboxylate + H2O  (cytosol)
   Genes: WP_001275861.1 or EUKG_RS15485

6. 2-methylisocitrate dehydratase (MICITD), EC 4.2.1.99
   (Z)-but-2-ene-1,2,3-tricarboxylate + H2O => (2S,3R)-3-hydroxybutane-1,2,3-tricarboxylate  (cytosol)

7. methylisocitrate lyase (MCITL2), EC 4.1.3.30
   (2S,3R)-3-hydroxybutane-1,2,3-tricarboxylate <=> Pyruvate + Succinate  (cytosol)
   Genes: WP_000052202.1 or EUKG_RS15495

8. Malonyl CoA pyruvate carboxytransferase (MALCOAPYRCT)
   Malonyl-CoA + Pyruvate <=> Acetyl-CoA + Oxaloacetate  (cytosol)
   Genes: EUKG_RS17955 or WP_000013042.1

9. S 2 Methyl 3 oxopropanoyl CoA pyruvate carboxyltransferase (PYRCT)
   (S)-methylmalonyl-CoA(5-) + Pyruvate <=> Oxaloacetate + Propanoyl-CoA  (cytosol)
   Genes: EUKG_RS17955 or WP_000013042.1

10. Propanoyl-CoA:acetyl-CoA C-acyltransferase (PPCOACAT)
   choloyl-CoA(4-) + Propanoyl-CoA <=> 3alpha,7alpha,12alpha-trihydroxy-24-oxo-5beta-cholestan-26-oyl-CoA(4-) + CoA  (cytosol)
   Genes: EUKG_RS15445 or WP_001386606.1

11. Phosphate acetyltransferase (PTA2), EC 2.3.1.8
   phosphate + Propanoyl-CoA => CoA + Propanoyl phosphate  (cytosol)
   Genes: WP_000086722.1 or EUKG_RS04175

12. Propionate kinase (PPAKr), EC 2.7.2.1
   ADP + Propanoyl phosphate <=> ATP + Propionate  (cytosol)
   Genes: (EUKG_RS24090 or EUKG_RS04180 or WP_000095707.1) or EUKG_RS24090 or EUKG_RS24090

13. Acetate Coenzyme A Ligase (ADP-Forming) (ACCOAL), EC 6.2.1.13
   ATP + CoA + Propionate => ADP + phosphate + Propanoyl-CoA  (cytosol)
   Genes: (EUKG_RS18960 or WP_000078239.1) and EUKG_RS15480

14. Acetyl Coenzyme A Synthase (Propionate) (ACS2), EC 6.2.1.17
   ATP + CoA + Propionate => AMP + Propanoyl-CoA + Diphosphate  (cytosol)
   Genes: EUKG_RS15480

15. 3-Hydroxypropionate Dehydrogenase (3HPPD), EC 1.1.1.59
   3-hydroxypropionate + NAD+ <=> H+ + 3-oxopropanoate + NADH  (cytosol)
   Genes: EUKG_RS08685

16. 3-Oxopropanoate:NADP+ oxidoreductase (decarboxylating, CoA-acetylating) (MMSAD5)
   CoA + 3-oxopropanoate + NADP+ <=> H+ + Malonyl-CoA + NADPH  (cytosol)
   Genes: EUKG_RS22590 or WP_001289162.1 or WP_000799956.1

17. Acetoacetyl Coenzyme A:Acetate Coa-Transferase (AACOAT), EC 6.2.1.16
   Acetoacetate + ATP + CoA => Acetoacetyl-CoA + AMP + Diphosphate  (cytosol)
   Genes: unknown gene and (EUKG_RS06965 or WP_001295492.1)